One subsystem of A3M17 (sirno/niche_expansion_data), a genome-scale metabolic model of an organism or community that the file does not name: 86 reactions and 5 genes.
The model file names no subsystems; reactions are grouped by the subsystem or pathway that their identifiers have in BiGG, VMH, KEGG or MetaCyc, so a group may be only a fragment of its pathway.

1. 23cAMP transport via diffusion (extracellular to periplasm)
   2',3'-Cyclic AMP [extracellular space] ⇌ 2',3'-Cyclic AMP [periplasm]

2. 23cCMP transport via diffusion (extracellular to periplasm)
   2',3'-Cyclic CMP [extracellular space] ⇌ 2',3'-Cyclic CMP [periplasm]

3. 23cGMP transport via diffusion (extracellular to periplasm)
   2',3'-Cyclic GMP [extracellular space] ⇌ 2',3'-Cyclic GMP [periplasm]

4. 23cUMP transport via diffusion (extracellular to periplasm)
   2',3'-Cyclic UMP [extracellular space] ⇌ 2',3'-Cyclic UMP [periplasm]

5. 3 hydroxyphenylacetic acid transport via diffusion extracellular to periplasm
   3 Hydroxyphenylacetic acid [extracellular space] ⇌ 3 Hydroxyphenylacetic acid [periplasm]
   Genes: SEED_fig_6666666_289164_peg_2650

6. N-Acetyl-D-glucosamine transport via diffusion (extracellular to periplasm)
   N-Acetyl-D-glucosamine [extracellular space] ⇌ N-Acetyl-D-glucosamine [periplasm]

7. Acetate transport via diffusion (extracellular to periplasm)
   Acetate [extracellular space] ⇌ Acetate [periplasm]
   Genes: SEED_fig_6666666_289164_peg_1129 or SEED_fig_6666666_289164_peg_3678

8. L-alanine transport via diffusion (extracellular to periplasm)
   L-Alanine [extracellular space] ⇌ L-Alanine [periplasm]

9. GlcNAc-anhMurNAc transport via diffusion (extracellular to periplasm)
   N-Acetyl-D-glucosamine(anhydrous)N-Acetylmuramic acid [extracellular space] ⇌ N-Acetyl-D-glucosamine(anhydrous)N-Acetylmuramic acid [periplasm]

10. Arsenite transport via diffusion (extracellular to periplasm)
   Arsenite [extracellular space] ⇌ Arsenite [periplasm]

11. L-aspartate transport via diffusion (extracellular to periplasm)
   L-Aspartate [extracellular space] ⇌ L-Aspartate [periplasm]

12. Butanesulfonate transport via diffusion (extracellular to periplasm)
   Butanesulfonate [extracellular space] ⇌ Butanesulfonate [periplasm]
   Genes: SEED_fig_6666666_289164_peg_1129 or SEED_fig_6666666_289164_peg_3678

13. Butyrate transport via diffusion (extracellular to periplasm)
   Butyrate (n-C4:0) [extracellular space] ⇌ Butyrate (n-C4:0) [periplasm]
   Genes: SEED_fig_6666666_289164_peg_1129 or SEED_fig_6666666_289164_peg_3678

14. Calcium (Ca+2) transport via diffusion (extracellular to periplasm), EC 3.6.3.8
   Calcium [extracellular space] ⇌ Calcium [periplasm]
   Genes: SEED_fig_6666666_289164_peg_1129 or SEED_fig_6666666_289164_peg_3678

15. Cadmium (Cd+2) transport via diffusion (extracellular to periplasm)
   Cadmium [extracellular space] ⇌ Cadmium [periplasm]
   Genes: SEED_fig_6666666_289164_peg_1129 or SEED_fig_6666666_289164_peg_3678

16. L-Cysteinylglycine transport via diffusion (extracellular to periplasm)
   Cys-Gly [extracellular space] ⇌ Cys-Gly [periplasm]

17. Chloride (Cl-1) transport via diffusion (extracellular to periplasm)
   Chloride [extracellular space] ⇌ Chloride [periplasm]
   Genes: SEED_fig_6666666_289164_peg_1129 or SEED_fig_6666666_289164_peg_3678

18. Chloramphenicol transport via diffusion (extracellular to periplasm)
   Chloramphenicol [extracellular space] ⇌ Chloramphenicol [periplasm]

19. CO2 transport via diffusion (extracellular to periplasm)
   CO2 [extracellular space] ⇌ CO2 [periplasm]
   Genes: SEED_fig_6666666_289164_peg_1129 or SEED_fig_6666666_289164_peg_3678

20. Cobalt (Co+2) transport via diffusion (extracellular to periplasm)
   Co2+ [extracellular space] ⇌ Co2+ [periplasm]
   Genes: SEED_fig_6666666_289164_peg_1129 or SEED_fig_6666666_289164_peg_3678

21. L-carnitine transport via diffusion (extracellular to periplasm)
   L-Carnitine [extracellular space] ⇌ L-Carnitine [periplasm]

22. Copper (Cu+2) transport via diffusion (extracellular to periplasm)
   Cu2+ [extracellular space] ⇌ Cu2+ [periplasm]
   Genes: SEED_fig_6666666_289164_peg_1129 or SEED_fig_6666666_289164_peg_3678

23. Copper (Cu+1) transport via diffusion (extracellular to periplasm)
   Cu+ [extracellular space] ⇌ Cu+ [periplasm]
   Genes: SEED_fig_6666666_289164_peg_1129 or SEED_fig_6666666_289164_peg_3678

24. D-arabinose transport via diffusion (extracellular to periplasm)
   D Arabinose [extracellular space] ⇌ D Arabinose [periplasm]
   Genes: SEED_fig_6666666_289164_peg_2650

25. Decanoate transport via diffusion (extracellular to periplasm)
   Decanoate (n-C10:0) [extracellular space] ⇌ Decanoate (n-C10:0) [periplasm]

26. Doxorubicin transport via diffusion (extracellular to periplasm)
   Doxorubicin [extracellular space] ⇌ Doxorubicin [periplasm]

27. Ethanesulfonate transport via diffusion (extracellular to periplasm)
   Ethanesulfonate [extracellular space] ⇌ Ethanesulfonate [periplasm]
   Genes: SEED_fig_6666666_289164_peg_1129 or SEED_fig_6666666_289164_peg_3678

28. Ethanol transport via diffusion (extracellular to periplasm)
   Ethanol [extracellular space] ⇌ Ethanol [periplasm]
   Genes: SEED_fig_6666666_289164_peg_1129 or SEED_fig_6666666_289164_peg_3678

29. Iron (II) transport via diffusion (extracellular to periplasm)
   Fe2+ [extracellular space] ⇌ Fe2+ [periplasm]
   Genes: SEED_fig_6666666_289164_peg_1129 or SEED_fig_6666666_289164_peg_3678

30. Iron (III) transport via diffusion (extracellular to periplasm)
   Fe3+ [extracellular space] ⇌ Fe3+ [periplasm]
   Genes: SEED_fig_6666666_289164_peg_1129 or SEED_fig_6666666_289164_peg_3678

31. Formate transport via diffusion (extracellular to periplasm)
   Formate [extracellular space] ⇌ Formate [periplasm]
   Genes: SEED_fig_6666666_289164_peg_1129 or SEED_fig_6666666_289164_peg_3678

32. Fusidic acid transport via diffusion (extracellular to periplasm)
   Fusidic acid [extracellular space] ⇌ Fusidic acid [periplasm]

33. Glycero-3-phosphocholine transport via diffusion (extracellular to periplasm)
   Sn-Glycero-3-phosphocholine [extracellular space] ⇌ Sn-Glycero-3-phosphocholine [periplasm]

34. Glycero-3-phospho-1-inositol transport via diffusion (extracellular to periplasm)
   Sn-Glycero-3-phospho-1-inositol [extracellular space] ⇌ Sn-Glycero-3-phospho-1-inositol [periplasm]

35. Glycerophosphserine transport via diffusion (extracellular to periplasm)
   Glycerophosphoserine [extracellular space] ⇌ Glycerophosphoserine [periplasm]

36. Beta D-galactose transport via diffusion (extracellular to periplasm)
   Beta D-Galactose [extracellular space] ⇌ Beta D-Galactose [periplasm]

37. Glucose transport via diffusion (extracellular to periplasm)
   D-Glucose [extracellular space] ⇌ D-Glucose [periplasm]

38. D-glucuronat transport via diffusion (extracellular to periplasm)
   D-Glucuronate [extracellular space] ⇌ D-Glucuronate [periplasm]
   Genes: SEED_fig_6666666_289164_peg_1129 or SEED_fig_6666666_289164_peg_3678

39. Glycine betaine transport via diffusion (extracellular to periplasm)
   Glycine betaine [extracellular space] ⇌ Glycine betaine [periplasm]

40. Glycerol-2-phosphate transport via diffusion (extracellular to periplasm)
   Glycerol 2-phosphate [extracellular space] ⇌ Glycerol 2-phosphate [periplasm]

41. Glycerol transport via diffusion (extracellular to periplasm)
   Glycerol [extracellular space] ⇌ Glycerol [periplasm]
   Genes: SEED_fig_6666666_289164_peg_1129 or SEED_fig_6666666_289164_peg_3678

42. Glycine transport via diffusion (extracellular to periplasm)
   Glycine [extracellular space] ⇌ Glycine [periplasm]

43. Glutathione transport via diffusion (extracellular to periplasm)
   Reduced glutathione [extracellular space] ⇌ Reduced glutathione [periplasm]

44. H2O transport via diffusion (extracellular to periplasm)
   H2O [extracellular space] ⇌ H2O [periplasm]
   Genes: SEED_fig_6666666_289164_peg_1129 or SEED_fig_6666666_289164_peg_1968 or SEED_fig_6666666_289164_peg_2187 or SEED_fig_6666666_289164_peg_3678 (can also be spontaneous)

45. Hydrogen transport via diffusion (extracellular to periplasm)
   H2 [extracellular space] ⇌ H2 [periplasm]
   Genes: SEED_fig_6666666_289164_peg_1129 or SEED_fig_6666666_289164_peg_3678

46. L-histidine transport via diffusion (extracellular to periplasm)
   L-Histidine [extracellular space] ⇌ L-Histidine [periplasm]

47. Proton transport via diffusion (extracellular to periplasm)
   H+ [extracellular space] ⇌ H+ [periplasm]
   Genes: SEED_fig_6666666_289164_peg_1129 or SEED_fig_6666666_289164_peg_3678

48. Hexanoate transport via diffusion (extracellular to periplasm)
   Hexanoate (n-C6:0) [extracellular space] ⇌ Hexanoate (n-C6:0) [periplasm]

49. Hypoxanthine transport via diffusion (extracellular to periplasm)
   Hypoxanthine [extracellular space] ⇌ Hypoxanthine [periplasm]
   Genes: SEED_fig_6666666_289164_peg_1129 or SEED_fig_6666666_289164_peg_3678

50. L-isoleucine transport via diffusion (extracellular to periplasm)
   L-Isoleucine [extracellular space] ⇌ L-Isoleucine [periplasm]
   Genes: SEED_fig_6666666_289164_peg_1129 or SEED_fig_6666666_289164_peg_3678

51. Isethionate transport via diffusion (extracellular to periplasm)
   Isethionic acid [extracellular space] ⇌ Isethionic acid [periplasm]
   Genes: SEED_fig_6666666_289164_peg_1129 or SEED_fig_6666666_289164_peg_3678

52. Potassium transport via diffusion (extracellular to periplasm)
   Potassium [extracellular space] ⇌ Potassium [periplasm]
   Genes: SEED_fig_6666666_289164_peg_1129 or SEED_fig_6666666_289164_peg_3678

53. L-leucine transport via diffusion (extracellular to periplasm)
   L-Leucine [extracellular space] ⇌ L-Leucine [periplasm]
   Genes: SEED_fig_6666666_289164_peg_1129 or SEED_fig_6666666_289164_peg_3678

54. L-lysine transport via diffusion (extracellular to periplasm)
   L-Lysine [extracellular space] ⇌ L-Lysine [periplasm]
   Genes: SEED_fig_6666666_289164_peg_1129 or SEED_fig_6666666_289164_peg_3678

55. Methanol transport via diffusion (extracellular to periplasm)
   Methanol [extracellular space] ⇌ Methanol [periplasm]
   Genes: SEED_fig_6666666_289164_peg_1129 or SEED_fig_6666666_289164_peg_3678

56. L-methionine transport via diffusion (extracellular to periplasm)
   L-Methionine [extracellular space] ⇌ L-Methionine [periplasm]

57. Magnesium (Mg+2) transport via diffusion (extracellular to periplasm)
   Magnesium [extracellular space] ⇌ Magnesium [periplasm]
   Genes: SEED_fig_6666666_289164_peg_1129 or SEED_fig_6666666_289164_peg_3678

58. Minocycline transport via diffusion (extracellular to periplasm)
   Minocycline [extracellular space] ⇌ Minocycline [periplasm]

59. Manganese (Mn+2) transport via diffusion (extracellular to periplasm)
   Mn2+ [extracellular space] ⇌ Mn2+ [periplasm]
   Genes: SEED_fig_6666666_289164_peg_1129 or SEED_fig_6666666_289164_peg_3678

60. Molybdate transport via diffusion (extracellular to periplasm)
   Molybdate [extracellular space] ⇌ Molybdate [periplasm]
   Genes: SEED_fig_6666666_289164_peg_1129 or SEED_fig_6666666_289164_peg_3678

61. Methanesulfonate transport via diffusion (extracellular to periplasm)
   Methanesulfonate [extracellular space] ⇌ Methanesulfonate [periplasm]
   Genes: SEED_fig_6666666_289164_peg_1129 or SEED_fig_6666666_289164_peg_3678

62. Sodium transport via diffusion (extracellular to periplasm)
   Sodium [extracellular space] ⇌ Sodium [periplasm]
   Genes: SEED_fig_6666666_289164_peg_1129 or SEED_fig_6666666_289164_peg_3678

63. Ammonia transport via diffusion (extracellular to periplasm)
   Ammonium [extracellular space] ⇌ Ammonium [periplasm]
   Genes: SEED_fig_6666666_289164_peg_1129 or SEED_fig_6666666_289164_peg_3678 (can also be spontaneous)

64. Nickel transport via diffusion (extracellular to periplasm)
   Nickel [extracellular space] ⇌ Nickel [periplasm]
   Genes: SEED_fig_6666666_289164_peg_1129 or SEED_fig_6666666_289164_peg_3678

65. Nitrite transport via diffusion (extracellular to periplasm)
   Nitrite [extracellular space] ⇌ Nitrite [periplasm]
   Genes: SEED_fig_6666666_289164_peg_1129 or SEED_fig_6666666_289164_peg_3678

66. Nitrate transport via diffusion (extracellular to periplasm)
   Nitrate [extracellular space] ⇌ Nitrate [periplasm]
   Genes: SEED_fig_6666666_289164_peg_1129 or SEED_fig_6666666_289164_peg_3678

67. Octanoate transport via diffusion (extracellular to periplasm)
   Octanoate (n-C8:0) [extracellular space] ⇌ Octanoate (n-C8:0) [periplasm]

68. Phosphate transport via diffusion (extracellular to periplasm)
   Phosphate [extracellular space] ⇌ Phosphate [periplasm]
   Genes: SEED_fig_6666666_289164_peg_1129 or SEED_fig_6666666_289164_peg_3678

69. Propionate transport via diffusion
   Propionate (n-C3:0) [extracellular space] ⇌ Propionate (n-C3:0) [periplasm]
   Genes: SEED_fig_6666666_289164_peg_1129 or SEED_fig_6666666_289164_peg_3678

70. L-Prolinylglycine transport via diffusion (extracellular to periplasm)
   L-Prolinylglycine [extracellular space] ⇌ L-Prolinylglycine [periplasm]

71. Pyruvate transport via diffusion (extracellular to periplasm)
   Pyruvate [extracellular space] ⇌ Pyruvate [periplasm]
   Genes: SEED_fig_6666666_289164_peg_1129 or SEED_fig_6666666_289164_peg_3678

72. Raffinose transport transport via diffusion extracellular to periplasm
   Raffinose [extracellular space] ⇌ Raffinose [periplasm]
   Genes: SEED_fig_6666666_289164_peg_2650

73. Ribose transport via diffusion (extracellular to periplasm)
   D-Ribose [extracellular space] ⇌ D-Ribose [periplasm]

74. Sulfite transport via diffusion (extracellular to periplasm)
   Sulfite [extracellular space] ⇌ Sulfite [periplasm]
   Genes: SEED_fig_6666666_289164_peg_1129 or SEED_fig_6666666_289164_peg_3678

75. Sulfate transport via diffusion (extracellular to periplasm)
   Sulfate [extracellular space] ⇌ Sulfate [periplasm]
   Genes: SEED_fig_6666666_289164_peg_1129 or SEED_fig_6666666_289164_peg_3678

76. Sucrose transport transport via diffusion (extracellular to periplasm)
   Sucrose [extracellular space] ⇌ Sucrose [periplasm]

77. Sulfoaceate transport via diffusion (extracellular to periplasm)
   Sulfoacetate [extracellular space] ⇌ Sulfoacetate [periplasm]
   Genes: SEED_fig_6666666_289164_peg_1129 or SEED_fig_6666666_289164_peg_3678

78. D-tartrate transport via diffusion (extracellular to periplasm)
   D-tartrate [extracellular space] ⇌ D-tartrate [periplasm]

79. Taurine transport via diffusion (extracellular to periplasm)
   Taurine [extracellular space] ⇌ Taurine [periplasm]
   Genes: SEED_fig_6666666_289164_peg_1129 or SEED_fig_6666666_289164_peg_3678

80. Thiamine transport via diffusion (extracellular to periplasm)
   Thiamin [extracellular space] ⇌ Thiamin [periplasm]

81. Thiosulfate transport via diffusion (extracellular to periplasm)
   Thiosulfate [extracellular space] ⇌ Thiosulfate [periplasm]
   Genes: SEED_fig_6666666_289164_peg_1129 or SEED_fig_6666666_289164_peg_3678

82. Tetracycline transport via diffusion (extracellular to periplasm)
   Tetracycline [extracellular space] ⇌ Tetracycline [periplasm]

83. L-valine transport via diffusion (extracellular to periplasm)
   L-Valine [extracellular space] ⇌ L-Valine [periplasm]
   Genes: SEED_fig_6666666_289164_peg_1129 or SEED_fig_6666666_289164_peg_3678

84. D-xylose transport via diffusion (extracellular to periplasm)
   D-Xylose [extracellular space] ⇌ D-Xylose [periplasm]

85. L-xylulose transport via diffusion (extracellular to periplasm)
   L-Xylulose [extracellular space] ⇌ L-Xylulose [periplasm]

86. Zinc (Zn+2) transport via diffusion (extracellular to periplasm)
   Zinc [extracellular space] ⇌ Zinc [periplasm]
   Genes: SEED_fig_6666666_289164_peg_1129 or SEED_fig_6666666_289164_peg_3678

Genes: SEED_fig_6666666_289164_peg_2650, SEED_fig_6666666_289164_peg_1129, SEED_fig_6666666_289164_peg_3678, SEED_fig_6666666_289164_peg_1968, SEED_fig_6666666_289164_peg_2187

Subsystem: Transport, Outer Membrane Porin